A KEGG organism pathway
Organism: Rickettsia prowazekii NMRC Madrid E (Prokaryotes > Bacteria > Alphaproteobacteria > Rickettsia)
The steps and any description are KEGG's general ones. This genome's genes are matched to them by orthology.

[Reactions]
L-Selenomethionine => Selenomethionyl-tRNA(Met). ATP + L-Selenomethionine + tRNA(Met) <=> AMP + Diphosphate + Selenomethionyl-tRNA(Met) (R04773, EC 6.1.1.10). Catalysed by methionyl-tRNA synthetase: H374_3710.
Selenite => Hydrogen selenide. Hydrogen selenide + 3 NADP+ + 3 H2O <=> Selenite + 3 NADPH + 5 H+ (R03596, EC 1.8.1.9). Catalysed by thioredoxin reductase (NADPH): H374_5510, H374_6250.
Methylselenic acid => Methaneselenol. 2 NADPH + 2 H+ + Methylselenic acid <=> 2 NADP+ + 2 H2O + Methaneselenol (R09372, EC 1.8.1.9). Catalysed by thioredoxin reductase (NADPH): H374_5510, H374_6250.

[Compounds on the reference map, across all species]
Protein; L-Alanine; Hydrogen selenide; Dimethyl selenide; Selenophosphoric acid; L-Selenomethionine; Selenomethionyl-tRNA(Met); Selenite; Adenylyl selenate; L-Selenocysteine; Se-Methyl-L-selenocysteine; Se-Methylselenomethionine; gamma-Glutamyl-Se-methylselenocysteine; Selenate; Selenohomocysteine; L-Selenocystathionine; Methaneselenol; L-Seryl-tRNA(Sec); L-Selenocysteinyl-tRNA(Sec); O-Phosphoseryl-tRNA(Sec); Selenodiglutathione; Glutathioselenol; Trimethylselenonium; 1-Methylseleno-N-acetyl-D-galactosamine; Methylselenic acid; Methylselenopyruvate; Methylselenocysteine Se-oxide

This pathway is Selenocompound metabolism - Rickettsia prowazekii NMRC Madrid E.
KEGG pathway rpn00450
Class: Metabolism > Metabolism of other amino acids
